One subsystem of 712124.0 (lanl/friendlyNets), a genome-scale metabolic model of Actinomyces sp. oral taxon 448: 11 reactions and 11 genes.
The model file names no subsystems; reactions are grouped by the subsystem or pathway that their identifiers have in BiGG, VMH, KEGG or MetaCyc, so a group may be only a fragment of its pathway.

1. ATP:alpha-D-glucose-1-phosphate adenylyltransferase, EC 2.7.7.27
   ATP + Glucose-1-phosphate -> ADPglucose + PPi  (cytosol)
   Genes: EGQ73316.1

2. alpha,alpha-Trehalose-6-phosphate phosphoglucohydrolase, EC 3.2.1.122, 3.2.1.93
   Trehalose 6-phosphate + H2O <-> D-glucose-6-phosphate + D-Glucose  (cytosol)
   Genes: EGQ74102.1

3. Amylomaltase (maltotetraose), EC 2.4.1.25, 2.4.1.8, 3.2.1.20
   Maltose + Maltotetraose <-> D-Glucose + Maltopentaose  (cytosol)
   Genes: EGQ74153.1

4. Maltose:phosphate 1-beta-D-glucosyltransferase, EC 2.4.1.8
   Phosphate + Maltose <-> beta-D-Glucose 1-phosphate + D-Glucose  (cytosol)
   Genes: EGQ73041.1

5. Amylomaltase (maltopentaose), EC 2.4.1.25, 2.4.1.8, 3.2.1.20
   Maltose + Maltopentaose <-> Maltohexaose + D-Glucose  (cytosol)
   Genes: EGQ74153.1

6. Amylomaltase (maltotriose), EC 2.4.1.25, 2.4.1.8, 3.2.1.20
   Maltose + Amylotriose <-> D-Glucose + Maltotetraose  (cytosol)
   Genes: EGQ74153.1

7. Maltodextrin glucosidase (maltotriose), EC 2.4.1.8, 3.2.1.20
   H2O + Amylotriose <-> D-Glucose + Maltose  (cytosol)
   Genes: EGQ73072.1

8. maltose glucohydrolase, EC 3.2.1.20
   H2O + Maltose -> 2 D-Glucose  (cytosol)
   Genes: EGQ73072.1 or EGQ75644.1 or EGQ73809.1

9. Maltose alpha-D-glucosylmutase, EC 5.4.99.16
   Maltose <-> TRHL  (cytosol)
   Genes: EGQ73038.1

10. Sucrose 6-phosphate fructohydrolase, EC 3.2.1.26
   H2O + 6-Phosphosucrose <-> D-glucose-6-phosphate + D-Fructose  (cytosol)
   Genes: EGQ74310.1 or EGQ73785.1

11. cellobiose glucohydrolase, EC 3.2.1.21, 3.2.1.74
   CELB + H2O -> 2 D-Glucose  (cytosol)
   Genes: EGQ73959.1

Genes: EGQ73072.1, EGQ75644.1, EGQ73809.1, EGQ74153.1, EGQ73038.1, EGQ73316.1, EGQ73041.1, EGQ74102.1, EGQ74310.1, EGQ73785.1, EGQ73959.1

Subsystem: Starch and sucrose metabolism